blankName (saracardoso/Metabolic_Models): Retinol metabolism
Organism: Homo sapiens
63 reactions and 99 genes.

reaction | equation | compartment | EC | gene rule | PMID
MAR06632 | NADP+ + retinol → H+ + NADPH + retinal | endoplasmic reticulum | 1.1.1.300 | RDH11 or DHRS9 or RDH8 or RDH10 or RDH12 or DHRS3 | - Closed in the default model.
MAR06647 | H2O + NAD+ + retinal → 2 H+ + NADH + retinoate | endoplasmic reticulum | 1.2.1.36 | ALDH1A2 or ALDH1A1 | - Closed in the default model.
MAR06658 | H+ + NADPH + O2 + retinoate → 18-hydroxy-all-trans-retinoate + H2O + NADP+ | endoplasmic reticulum | 1.14.14.1 | CYP3A43 or CYP2D6 or CYP3A5 or CYP2C18 or CYP2E1 or CYP2J2 or CYP19A1 or CYP1B1 or CYP2C9 or CYP2C8 or CYP1A1 or CYP1A2 or CYP4B1 or CYP2U1 or CYP3A4 or CYP3A7 or CYP2C19 or CYP2S1 or CYP4F11 or CYP4Z1 or CYP4F12 or CYP4X1 or CYP4F8 or CYP2B6 or CYP2F1 or CYP2A13 or CYP2A7 or CYP2A6 | 12091498, 10823918
MAR06660 | 9-cis-retinoate ⇌ retinoate | endoplasmic reticulum | - | - | 9647871
MAR06662 | 13-cis-retinoate ⇌ retinoate | endoplasmic reticulum | - | - | 9647871
MAR06701 | H+ + NADPH + O2 + retinoate → 4-hydroxy-all-trans-retinoate + H2O + NADP+ | endoplasmic reticulum | 1.14.-.- | CYP26A1 | -
MAR06703 | 4-hydroxy-all-trans-retinoate + H+ + NADPH + O2 → 4-oxo-all-trans-retinoate + 2 H2O + NADP+ | endoplasmic reticulum | 1.14.-.- | CYP26B1 | -
MAR08713 | retinoate + UDP-glucuronate → retinoyl-glucuronide + UDP | endoplasmic reticulum | 2.4.1.17 | UGT1A1 or UGT1A8 or UGT1A10 | -
MAR06649 | H+ + NADPH + O2 + retinal → 4-OH-retinal + H2O + NADP+ | endoplasmic reticulum | 1.14.14.1 | CYP1A2 | 9647871
MAR06650 | retinal → 9-cis-retinal | endoplasmic reticulum | - | RBP2 or RBP1 | 9647871
MAR06652 | 9-cis-retinal + H2O + NAD+ → 9-cis-retinoate + 2 H+ + NADH | endoplasmic reticulum | 1.2.1.36 | ALDH1A2 or ALDH1A1 | 11007799, 11279029, 10559215 Closed in the default model.
MAR06665 | 9-cis-retinoate + NADPH + O2 → 4-oxo-9-cis-retinoate + H+ + H2O + NADP+ | endoplasmic reticulum | 1.14.-.- | CYP26B1 | 12091498, 10823918
MAR06669 | 4-oxo-9-cis-retinoate + UDP-glucuronate → 4-oxo-9-cis-retinoyl-beta-glucuronide + UDP | endoplasmic reticulum | 2.4.1.17 | UGT2B10 or UGT2A3 or UGT2B28 or UGT3A1 or UGT2B4 or UGT1A6 or UGT3A2 or UGT2B7 or UGT2A1 or UGT2B15 or UGT2B17 or UGT2B11 or UGT1A5 or UGT1A9 or UGT1A1 or UGT1A8 or UGT1A10 or UGT1A3 or UGT1A7 or UGT1A4 | 8295481
MAR06654 | 9-cis-retinal + H+ + NADPH + O2 → 4-OH-9-cis-retinal + H2O + NADP+ | endoplasmic reticulum | 1.14.14.1 | CYP1A2 | 9647871
MAR06656 | 4-OH-9-cis-retinal + H+ + NADPH + O2 → 4-oxo-9-cis-retinal + 2 H2O + NADP+ | endoplasmic reticulum | 1.14.14.1 | CYP1A2 | -
MAR06673 | 13-cis-retinal ⇌ retinal | endoplasmic reticulum | - | - | 9647871
MAR06633 | NAD+ + retinol → H+ + NADH + retinal | endoplasmic reticulum | 1.1.1.1, 1.1.1.105 | HSD17B6 or RDH5 or ADHFE1 or SDR16C5 or ADH6 or ADH1A or ADH7 or ADH1B or ADH5 or ADH4 or ADH1C | - Closed in the default model.
MAR06636 | H2O + retinyl-ester → H+ + retinol + fatty acid pool | cytosol | 3.1.1.1, 3.1.1.3 | PNPLA4 or LIPE or PNPLA3 or LIPG or AADAC or DAGLA or RBP4 or CES5A or DAGLB or LIPC or CEL or CES3 or CES2 or PNLIP or PNPLA2 or LIPF or PNLIPRP1 or CES1 or PNLIPRP3 or PNLIPRP2 | - Closed in the default model.
MAR06630 | NADP+ + retinol → H+ + NADPH + retinal | cytosol | 1.1.1.300 | RDH11 or DHRS9 or RDH8 or RDH10 or RDH12 or DHRS3 | - Closed in the default model.
MAR06646 | H2O + NAD+ + retinal → 2 H+ + NADH + retinoate | cytosol | 1.2.1.36 | ALDH1A2 or ALDH1A1 | - Closed in the default model.
MAR06657 | H+ + NADPH + O2 + retinoate → 18-hydroxy-all-trans-retinoate + H2O + NADP+ | cytosol | 1.14.14.1 | CYP3A43 or CYP2D6 or CYP3A5 or CYP2C18 or CYP2E1 or CYP2J2 or CYP19A1 or CYP1B1 or CYP2C9 or CYP2C8 or CYP1A1 or CYP1A2 or CYP4B1 or CYP2U1 or CYP3A4 or CYP3A7 or CYP2C19 or CYP2S1 or CYP4F11 or CYP4Z1 or CYP4F12 or CYP4X1 or CYP4F8 or CYP2B6 or CYP2F1 or CYP2A13 or CYP2A7 or CYP2A6 | 12091498, 10823918
MAR06659 | 9-cis-retinoate ⇌ retinoate | cytosol | - | - | 9647871
MAR06661 | 13-cis-retinoate ⇌ retinoate | cytosol | - | GSTM1 | 9647871
MAR06700 | H+ + NADPH + O2 + retinoate → 4-hydroxy-all-trans-retinoate + H2O + NADP+ | cytosol | 1.14.-.- | CYP26A1 | -
MAR06702 | 4-hydroxy-all-trans-retinoate + H+ + NADPH + O2 → 4-oxo-all-trans-retinoate + 2 H2O + NADP+ | cytosol | 1.14.-.- | CYP26B1 | -
MAR08698 | 2 H+ + NADPH + retinoate → H2O + NADP+ + retinal | cytosol | - | - | - Closed in the default model.
MAR06648 | H+ + NADPH + O2 + retinal → 4-OH-retinal + H2O + NADP+ | cytosol | 1.14.14.1 | CYP1A2 | 9647871
MAR06651 | retinal → 11-cis-retinal | cytosol | - | RBP2 or RBP1 | - Closed in the default model.
MAR06638 | 11-cis-retinal + H+ + NADH → 11-cis-retinol + NAD+ | cytosol | 1.1.1.105 | HSD17B6 or RDH5 or RDH16 or RLBP1 or DHRS4 or SDR16C5 or DHRS4L2 or RBP3 | - Closed in the default model.
MAR08711 | 11-cis-retinol ⇌ retinol | cytosol | - | - | -
MAR06631 | NAD+ + retinol → H+ + NADH + retinal | cytosol | 1.1.1.1, 1.1.1.105 | HSD17B6 or RDH5 or ADHFE1 or SDR16C5 or ADH6 or ADH1A or ADH7 or ADH1B or ADH5 or ADH4 or ADH1C | - Closed in the default model.
MAR06690 | APE + H+ + H2O ⇌ PE-LD pool + retinal | cytosol | - | - | -
MAR06691 | A2PE-H2 + H2O ⇌ APE + H+ + retinal | cytosol | - | - | -
MAR08702 | 9-cis-retinal ⇌ retinal | cytosol | - | - | -
MAR06634 | NADPH + O2 + retinol → 4-oxoretinol + H+ + H2O + NADP+ | cytosol | 1.14.-.- | CYP26A1 | -
MAR06641 | H+ + NADPH + O2 + retinol → 4-hydroxyvitamin A1 + H2O + NADP+ | cytosol | 1.14.-.- | CYP26B1 | 9581846
MAR06643 | retinol → 9-cis-retinol | cytosol | - | RBP2 or RBP1 | -
MAR06645 | retinol → 13-cis-retinol | cytosol | - | RBP2 or RBP1 | - Closed in the default model.
MAR08709 | 11-cis-retinal + H+ + NADPH → 11-cis-retinol + NADP+ | cytosol | 1.1.1.105 | HSD17B6 or RDH5 or RDH16 or RLBP1 or DHRS4 or SDR16C5 or DHRS4L2 or RBP3 | - Closed in the default model.
MAR08700 | H+ + NADPH + O2 + retinoate → 4-hydroxyretinoic acid + H2O + NADP+ | cytosol | - | CYP2J2 or CYP2C9 or CYP2C8 | - Closed in the default model.
MAR06637 | H2O + retinyl-ester → 11-cis-retinol + H+ + fatty acid pool | cytosol | 3.1.1.64 | RPE65 | - Closed in the default model.
MAR06642 | H+ + NADPH + O2 + retinol → 4-hydroxyvitamin A1 + H2O + NADP+ | endoplasmic reticulum | 1.14.-.- | CYP26B1 | 9581846
MAR06644 | 9-cis-retinal + H+ + NADH → 9-cis-retinol + NAD+ | cytosol | 1.1.1.105 | HSD17B6 or RDH5 or RDH16 or RLBP1 or DHRS4 or SDR16C5 or DHRS4L2 or RBP3 | - Closed in the default model.
MAR06653 | 9-cis-retinal + H+ + NADPH + O2 → 4-OH-9-cis-retinal + H2O + NADP+ | cytosol | 1.14.14.1 | CYP1A2 | 9647871
MAR06655 | 4-OH-9-cis-retinal + H+ + NADPH + O2 → 4-oxo-9-cis-retinal + 2 H2O + NADP+ | cytosol | 1.14.14.1 | CYP1A2 | -
MAR06664 | 9-cis-retinoate + NADPH + O2 → 4-oxo-9-cis-retinoate + H+ + H2O + NADP+ | cytosol | 1.14.-.- | CYP26B1 | 12091498, 10823918
MAR06668 | 4-oxo-9-cis-retinoate + UDP-glucuronate ⇌ 4-oxo-9-cis-retinoyl-beta-glucuronide + UDP | cytosol | 2.4.1.17 | UGT2B10 or UGT2A3 or UGT2B28 or UGT3A1 or UGT2B4 or UGT1A6 or UGT3A2 or UGT2B7 or UGT2A1 or UGT2B15 or UGT2B17 or UGT2B11 or UGT1A5 or UGT1A9 or UGT1A1 or UGT1A8 or UGT1A10 or UGT1A3 or UGT1A7 or UGT1A4 | 8295481
MAR06672 | 13-cis-retinal → retinal | cytosol | - | - | 9647871 Closed in the default model.
MAR06674 | 13-cis-retinal + H2O + NAD+ → 2 H+ + NADH + retinoate | endoplasmic reticulum | 1.2.1.36 | ALDH1A2 or ALDH1A1 | 10559215 Closed in the default model.
MAR06675 | 13-cis-retinal + H2O + NAD+ ⇌ 13-cis-retinoate + 2 H+ + NADH | cytosol | 1.2.1.36 | ALDH1A2 or ALDH1A1 | 10559215, 11007799
MAR06679 | 13-cis-retinoate + UDP-glucuronate → 13-cis-retinoyl-glucuronide + UDP | cytosol | 2.4.1.17 | UGT2B10 or UGT2A3 or UGT2B28 or UGT3A1 or UGT2B4 or UGT1A6 or UGT3A2 or UGT2B7 or UGT2A1 or UGT2B15 or UGT2B17 or UGT2B11 or UGT1A5 or UGT1A9 or UGT1A1 or UGT1A8 or UGT1A10 or UGT1A3 or UGT1A7 or UGT1A4 | 10702251
MAR06687 | 13-cis-retinoate + H+ + NADPH + O2 → 5,8-epoxy-13-cis-retinoate + H2O + NADP+ | cytosol | 1.14.-.- | CYP26B1 | 11221542
MAR06676 | 13-cis-retinal + H2O + NAD+ ⇌ 13-cis-retinoate + 2 H+ + NADH | endoplasmic reticulum | 1.2.1.36 | ALDH1A2 or ALDH1A1 | 10559215, 11007799
MAR06680 | 13-cis-retinoate + UDP-glucuronate → 13-cis-retinoyl-beta-D-glucuronide + UDP | endoplasmic reticulum | 2.4.1.17 | UGT2B10 or UGT2A3 or UGT2B28 or UGT3A1 or UGT2B4 or UGT1A6 or UGT3A2 or UGT2B7 or UGT2A1 or UGT2B15 or UGT2B17 or UGT2B11 or UGT1A5 or UGT1A9 or UGT1A1 or UGT1A8 or UGT1A10 or UGT1A3 or UGT1A7 or UGT1A4 | 10702251
MAR06682 | 13-cis-retinoate + H+ + NADPH + O2 → 4-oxo-13-cis-retinoate + H2O + NADP+ | endoplasmic reticulum | 1.14.-.- | CYP26B1 | 12091498, 10823918
MAR08717 | 13-cis-retinoate + UDP-glucuronate → 13-cis-retinoyl-glucuronide + UDP | endoplasmic reticulum | 2.4.1.17 | UGT1A1 or UGT1A8 or UGT1A10 | - Closed in the default model.
MAR06677 | 13-cis-retinal + H+ + NADPH + O2 → 4-OH-13-cis-retinal + H2O + NADP+ | cytosol | 1.14.-.- | CYP26A1 | 9647871
MAR06678 | 13-cis-retinal + H+ + NADPH + O2 → 4-OH-13-cis-retinal + H2O + NADP+ | endoplasmic reticulum | 1.14.-.- | CYP26A1 | 9647871
MAR06692 | A2PE-H2 + FAD ⇌ A2PE + FADH2 | cytosol | - | - | -
MAR06693 | A2PE + H2O ⇌ H+ + N-retinylidene-N-retinylethanolamine + phosphatidate-LD-PE pool | cytosol | - | - | -
MAR08697 | beta-carotene + O2 → 2 retinal | cytosol | 3.1.6.14 | BCO1 | -
MAR08699 | 13-cis-retinal + H2O + NADP+ → 13-cis-retinoate + 2 H+ + NADPH | cytosol | - | - | - Closed in the default model.
MAR08710 | 13-cis-retinal + H+ + NADH → 13-cis-retinol + NAD+ | cytosol | 1.1.1.315 | RDH5 | - Closed in the default model.

Genes: RDH11, DHRS9, RDH8, RDH10, RDH12, DHRS3, HSD17B6, RDH5, ADHFE1, SDR16C5, ADH6, ADH1A, ADH7, ADH1B, ADH5, ADH4, ADH1C, CYP26A1, PNPLA4, LIPE, PNPLA3, LIPG, AADAC, DAGLA, RBP4, CES5A, DAGLB, LIPC, CEL, CES3, CES2, PNLIP, PNPLA2, LIPF, PNLIPRP1, CES1, PNLIPRP3, PNLIPRP2, RPE65, RDH16, RLBP1, DHRS4, DHRS4L2, RBP3, CYP26B1, RBP2, RBP1, ALDH1A2, ALDH1A1, CYP1A2, CYP3A43, CYP2D6, CYP3A5, CYP2C18, CYP2E1, CYP2J2, CYP19A1, CYP1B1, CYP2C9, CYP2C8, CYP1A1, CYP4B1, CYP2U1, CYP3A4, CYP3A7, CYP2C19, CYP2S1, CYP4F11, CYP4Z1, CYP4F12, CYP4X1, CYP4F8, CYP2B6, CYP2F1, CYP2A13, CYP2A7, CYP2A6, GSTM1, UGT2B10, UGT2A3, UGT2B28, UGT3A1, UGT2B4, UGT1A6, UGT3A2, UGT2B7, UGT2A1, UGT2B15, UGT2B17, UGT2B11, UGT1A5, UGT1A9, UGT1A1, UGT1A8, UGT1A10, UGT1A3, UGT1A7, UGT1A4, BCO1